AGORA 1.03 Clostridium sticklandii DSM 519: Exchange/demand reaction
Organism: Clostridium sticklandii DSM 519
145 reactions and 111 genes.

reaction | equation | compartment | EC | gene rule | PMID
Demand for ATP, Cytosolic | ATP + H2O => ADP + H+ + phosphate | cytosol | - | - | -
DNA replication | => DNA replication | cytosol | - | unknown gene and (g.1828.peg.946 or g.1828.peg.2135) and (g.1828.peg.110 or g.1828.peg.338) and g.1828.peg.1140 and g.1828.peg.2445 and g.1828.peg.1932 and (g.1828.peg.1952 or g.1828.peg.772) and g.1828.peg.583 and g.1828.peg.485 and unknown gene and g.1828.peg.508 and unknown gene and g.1828.peg.118 and g.1828.peg.1081 and g.1828.peg.530 and g.1828.peg.191 and g.1828.peg.1187 and unknown gene and (g.1828.peg.145 or g.1828.peg.1661) and unknown genes and g.1828.peg.2186 and unknown gene | -
Protein biosynthesis | => Protein biosynthesis | cytosol | - | g.1828.peg.1731 and g.1828.peg.1341 and g.1828.peg.1370 and (g.1828.peg.1602 or g.1828.peg.793) and g.1828.peg.2113 and g.1828.peg.1099 and g.1828.peg.1523 and g.1828.peg.1349 and g.1828.peg.1913 and g.1828.peg.1950 and g.1828.peg.1964 and g.1828.peg.1019 and g.1828.peg.187 and g.1828.peg.1136 and g.1828.peg.43 and g.1828.peg.615 and g.1828.peg.1188 and g.1828.peg.1539 and g.1828.peg.1564 and g.1828.peg.1145 and g.1828.peg.1472 and g.1828.peg.757 and g.1828.peg.1009 and g.1828.peg.1459 and g.1828.peg.796 and g.1828.peg.2032 and g.1828.peg.451 and g.1828.peg.1097 and g.1828.peg.549 and g.1828.peg.1264 and unknown gene and g.1828.peg.1985 and g.1828.peg.1963 and g.1828.peg.1824 and g.1828.peg.1084 and g.1828.peg.1170 and g.1828.peg.1402 and g.1828.peg.1690 and g.1828.peg.280 and (g.1828.peg.653 or g.1828.peg.1013 or g.1828.peg.796) and g.1828.peg.798 and (g.1828.peg.265 or g.1828.peg.582) and g.1828.peg.1890 and g.1828.peg.127 and g.1828.peg.181 and g.1828.peg.1857 and g.1828.peg.749 and g.1828.peg.69 and g.1828.peg.932 and g.1828.peg.1321 and g.1828.peg.1543 and g.1828.peg.321 and g.1828.peg.1283 and g.1828.peg.1365 and g.1828.peg.158 and g.1828.peg.1553 and g.1828.peg.550 and g.1828.peg.1817 and g.1828.peg.1505 and g.1828.peg.1662 and g.1828.peg.1132 and g.1828.peg.1734 and g.1828.peg.665 and g.1828.peg.1545 and g.1828.peg.1280 and g.1828.peg.1959 and g.1828.peg.1716 and g.1828.peg.1101 and g.1828.peg.464 and g.1828.peg.972 and g.1828.peg.1064 and g.1828.peg.361 and g.1828.peg.515 and g.1828.peg.278 and g.1828.peg.2033 and g.1828.peg.1423 and g.1828.peg.628 | -
RNA transcription | => RNA transcription | cytosol | - | g.1828.peg.2004 and g.1828.peg.776 and g.1828.peg.1908 and g.1828.peg.1259 and g.1828.peg.445 and g.1828.peg.53 and g.1828.peg.9 and g.1828.peg.1776 and g.1828.peg.1163 and unknown gene and g.1828.peg.666 and g.1828.peg.679 and g.1828.peg.1907 | -
Boundary reactions, cytosol, leaves the system: 5-Methylthio-D-ribose; L-homocysteine.
Boundary reactions, cytosol, both ways: 4,5-dihydroxy-2,3-pentanedione; Produced biomass; Peptidoglycan polymer (n-1 subunits).
Boundary reactions, extracellular space, both ways: 1,2-Diacyl-sn-glycerol (dioctadecanoyl, n-C18:0); 1,5-Diaminopentane; meso-2,6-Diaminoheptanedioate; 2-methylbutyrate; 3-methyl-2-oxopentanoate; 4-hydroxyphenylacetate; 5-Aminopentanoate; acetate; acetaldehyde; N-acetyl-D-glucosamine; Adenosylcobalamin; L-alanine; L-alanyl-L-aspartate; L-alanyl-L-glutamine; L-alanyl-L-glutamate; L-alanylglycine; L-alanyl-L-histidine; L-alanyl-L-leucine; L-alanyl-L-threonine; AMP; L-arabinose; Arbutin; L-argininium(1+); Arsenobetaine; L-asparagine; L-aspartate(1-); Biotin; butyrate; calcium(2+); Cob(I)alamin; Cob(II)alamin; Cadmium; L-cysteinylglycine; Methanethiol; Chloride; carbon dioxide; Co2+; chromate; Cu2+; L-cysteine; Deoxycytidine; 2-deoxy-D-ribose; etha; Fe2+; Fe3+; Folate; Formate; D-Fructose; galactitol; D-Glucosamine; glycolaldehyde; D-glucose; L-glutamine; L-glutamate(1-); Glycine; Glycyl-L-asparagine; Glycyl-L-aspartate; glycine betaine; Glycerol; Glycerol 3-phosphate; Gly-Cys; Glycyl-L-glutamine; Glycyl-L-glutamate; Glycylleucine; Glycyl-L-methionine; Glycylphenylalanine; Glycylproline; Glycyl-L-tyrosine; Guanine; proton; Hydrogen; Water; Hydrogen sulfide; Hg2+; L-histidine; Hypoxanthine; L-isoleucine; Indole-3-propionate; Indole; Isobutyrate, 2-Methylpropanoate; Isocaproate; Isovalerate, 3-Methylbutanoate; potassium; L-leucine; L-lysinium(1+); Maltose; D-Mannose; D-Methionine; L-methionine; L-methionyl-L-alanine; L-methionine-R-sulfoxide; L-Methionine Sulfoxide; magnesium; Mn2+; D-Mannitol; Menaquinone 7; Sodium; Nicotinate; Ammonium; Nitrate; O2; Ornithine; phenylacetate; Lead; L-phenylalanine; Protoheme; keto-phenylpyruvate; hydrogenphosphate; propionate; Phenylpropanoate; L-proline; Putrescine; Pyridoxamine; Pyridoxal; Pyridoxine; D-ribose; Riboflavin; Salicin; D-glucitol; L-serine; Siroheme; sulfate; Succinate; Sucrose; Taurine; Thiamin; L-threonine; trimethylamine; Trehalose; L-tryptophan; tyraminium; L-tyrosine; uracil; L-valine; aldehydo-D-xylose; Zinc.